One subsystem of microbacterium_CSC_031_model annotated_curated (pnnl-predictive-phenomics/concerto), a genome-scale metabolic model of an organism or community that the file does not name: 22 reactions.
The model file names no subsystems; reactions are grouped by the subsystem or pathway that their identifiers have in BiGG, VMH, KEGG or MetaCyc, so a group may be only a fragment of its pathway.

1. Adenylosuccinate synthase, EC 6.3.4.4
   L-Aspartate [C_c] + GTP [C_c] + IMP [C_c] -> N6-(1,2-Dicarboxyethyl)-AMP [C_c] + GDP [C_c] + 2 H+ [cytosol] + Phosphate [C_c]

2. Adenylsuccinate lyase, EC 4.3.2.2
   N6-(1,2-Dicarboxyethyl)-AMP <-> AMP + Fumarate  (C_c)

3. Adenylosuccinate lyase, EC 4.3.2.2
   (S)-2-[5-Amino-1-(5-phospho-D-ribosyl)imidazole-4-carboxamido]succinate <-> 5-Amino-1-(5-Phospho-D-ribosyl)imidazole-4-carboxamide + Fumarate  (C_c)

4. Phosphoribosylaminoimidazolecarboxamide formyltransferase, EC 2.1.2.3
   10-Formyltetrahydrofolate + 5-Amino-1-(5-Phospho-D-ribosyl)imidazole-4-carboxamide <-> 5-Formamido-1-(5-phospho-D-ribosyl)imidazole-4-carboxamide + 5,6,7,8-Tetrahydrofolate  (C_c)

5. IMP cyclohydrolase, EC 2.1.2.3, 3.5.4.10
   H2O [cytosol] + IMP [C_c] <-> 5-Formamido-1-(5-phospho-D-ribosyl)imidazole-4-carboxamide [C_c]

6. Phosphoribosylglycinamide formyltransferase, EC 2.1.2.2
   10-Formyltetrahydrofolate [C_c] + N1-(5-Phospho-D-ribosyl)glycinamide [C_c] <-> N2-Formyl-N1-(5-phospho-D-ribosyl)glycinamide [C_c] + H+ [cytosol] + 5,6,7,8-Tetrahydrofolate [C_c]

7. Phosphoribosylformylglycinamidine synthase, EC 6.3.5.3
   ATP [C_c] + N2-Formyl-N1-(5-phospho-D-ribosyl)glycinamide [C_c] + L-Glutamine [C_c] + H2O [cytosol] -> ADP [C_c] + 2-(Formamido)-N1-(5-phospho-D-ribosyl)acetamidine [C_c] + L-Glutamate [C_c] + 2 H+ [cytosol] + Phosphate [C_c]

8. Phosphoribosylaminoimidazole synthase, EC 6.3.3.1
   ATP [C_c] + 2-(Formamido)-N1-(5-phospho-D-ribosyl)acetamidine [C_c] -> ADP [C_c] + 5-amino-1-(5-phospho-D-ribosyl)imidazole [C_c] + H+ [cytosol] + Phosphate [C_c]

9. Aspartate carbamoyltransferase, EC 2.1.3.2
   L-Aspartate [C_c] + Carbamoyl phosphate [C_c] -> N-Carbamoyl-L-aspartate [C_c] + H+ [cytosol] + Phosphate [C_c]

10. Dihydroorotase, EC 3.5.2.3
   (S)-Dihydroorotate [C_c] + H2O [cytosol] <-> N-Carbamoyl-L-aspartate [C_c] + H+ [cytosol]

11. CTP synthase (glutamine), EC 6.3.4.2
   ATP [C_c] + L-Glutamine [C_c] + H2O [cytosol] + UTP [C_c] -> ADP [C_c] + CTP [C_c] + L-Glutamate [C_c] + 2 H+ [cytosol] + Phosphate [C_c]

12. Dihydoorotic acid dehydrogenase (quinone8)
   (S)-Dihydroorotate [C_c] + Ubiquinone-8 [cytosol] -> Orotate [C_c] + Ubiquinol-8 [cytosol]

13. Orotate phosphoribosyltransferase, EC 2.4.2.10
   Orotidine 5'-phosphate + Diphosphate <-> Orotate + 5-Phospho-alpha-D-ribose 1-diphosphate  (C_c)

14. Glutamine phosphoribosyldiphosphate amidotransferase, EC 2.4.2.14
   L-Glutamine [C_c] + H2O [cytosol] + 5-Phospho-alpha-D-ribose 1-diphosphate [C_c] -> L-Glutamate [C_c] + Diphosphate [C_c] + 5-Phospho-beta-D-ribosylamine [C_c]

15. Phosphoribosylglycinamide synthase, EC 6.3.4.13
   ATP [C_c] + Glycine [C_c] + 5-Phospho-beta-D-ribosylamine [C_c] <-> ADP [C_c] + N1-(5-Phospho-D-ribosyl)glycinamide [C_c] + H+ [cytosol] + Phosphate [C_c]

16. Dihydoorotic acid dehydrogenase  irreversible, EC 1.3.99.11
   (S)-Dihydroorotate [C_c] + O2 [cytosol] -> Hydrogen peroxide [C_c] + Orotate [C_c]

17. IMP dehydrogenase, EC 1.1.1.205
   H2O [cytosol] + IMP [C_c] + NAD+ [C_c] -> H+ [cytosol] + NADH [C_c] + Xanthosine 5'-phosphate [C_c]

18. GMP synthase, EC 6.3.5.2
   ATP [C_c] + L-Glutamine [C_c] + H2O [cytosol] + Xanthosine 5'-phosphate [C_c] -> AMP [C_c] + L-Glutamate [C_c] + GMP [C_c] + 2 H+ [cytosol] + Diphosphate [C_c]

19. Guanylate kinase  GMPdATP, EC 2.7.4.8
   DATP + GMP <-> DADP + GDP  (C_c)

20. Orotidine-5'-phosphate decarboxylase, EC 4.1.1.23
   H+ [cytosol] + Orotidine 5'-phosphate [C_c] -> CO2 [C_c] + UMP [C_c]

21. Phosphoribosylaminoimidazolesuccinocarboxamide synthase, EC 6.3.2.6
   5-amino-1-(5-phospho-D-ribosyl)imidazole-4-carboxylate [C_c] + L-Aspartate [C_c] + ATP [C_c] -> (S)-2-[5-Amino-1-(5-phospho-D-ribosyl)imidazole-4-carboxamido]succinate [C_c] + ADP [C_c] + H+ [cytosol] + Phosphate [C_c]

22. YUMP synthetase
   Alpha-D-Ribose 5-phosphate [C_c] + Uracil [C_c] <-> H2O [cytosol] + Pseudouridine 5 phosphate [C_c]

Subsystem: Purine and Pyrimidine Biosynthesis